One subsystem of S1SBMLmodel (Benjamin-Reyes-S/MitoCore-curation-workflow), a genome-scale metabolic model of Homo sapiens: 10 reactions and 22 genes.

1. PDHm Pyruvate + CoA + NAD+ --> Acetyl-CoA + CO2 + NADH + H+, EC 1.2.4.1, 2.3.1.12, 1.8.1.4, 1.2.1.104, 1.2.1.51, 1.2.4.2, 1.2.4.4, 2.3.1.168, 2.3.1.61
   NAD + Pyruvate + CoA → NADH + CO2 + Acetyl-CoA  (mitochondrion)
   Genes: (DLD and PDHA1 and DLAT and PDHB) or (PDHX and DLAT)

2. CSm Acetyl-CoA + H2O + Oxaloacetate --> Citrate + CoA, EC 2.3.3.1, 2.3.3.14, 2.3.3.16, 2.3.3.3, 4.1.3.7
   H2O + Acetyl-CoA + Oxaloacetate → H + CoA + Citrate  (mitochondrion)
   Genes: CS

3. ACONTm Citrate -> Isocitrate, EC 4.2.1.3
   Citrate ⇌ Isocitrate  (mitochondrion)
   Genes: ACO2

4. ICDHxm Isocitrate + NAD(+) = 2-oxoglutarate + CO(2) + NADH, EC 1.1.1.41, 1.1.1.286, 1.1.1.42, 1.1.1.87
   NAD + Isocitrate → NADH + 2-Oxoglutarate + CO2  (mitochondrion)
   Genes: IDH3G and IDH3B and IDH3A

5. ICDHyrm Isocitrate + NADP(+) -> 2-oxoglutarate + CO(2) + NADPH, EC 1.1.1.42
   NADP + Isocitrate ⇌ NADPH + 2-Oxoglutarate + CO2  (mitochondrion)
   Genes: IDH2 or IDH1

6. AKGDm 2-Oxoglutarate + CoA + NAD+ --> Succinyl-CoA + CO2 + NADH + H+, EC 1.2.4.2, 1.8.1.4, 2.3.1.61, 1.2.1.105, 1.2.1.52, 1.2.4.4, 2.3.1.168
   NAD + 2-Oxoglutarate + CoA → NADH + CO2 + Succinyl-CoA  (mitochondrion)
   Genes: (DLD and OGDH and DLST) or OGDH or DHTKD1

7. SUCOAS1m GTP + Succinate + CoA --> GDP + Orthophosphate + Succinyl-CoA, EC 6.2.1.4
   CoA + GTP + Succinate ⇌ Orthophosphate + GDP + Succinyl-CoA  (mitochondrion)
   Genes: (SUCLG1 and SUCLG2) or (SUCLA2 and SUCLG1)

8. SUCOASm ATP + Succinate + CoA --> ADP + Orthophosphate + Succinyl-CoA, EC 6.2.1.5
   ATP + CoA + Succinate ⇌ ADP + Orthophosphate + Succinyl-CoA  (mitochondrion)
   Genes: SUCLA2 or (SUCLG1 and SUCLG2) or (SUCLA2 and SUCLG1)

9. FUMm Fumarate + H2O --> (S)-Malate, EC 4.2.1.2
   H2O + Fumarate ⇌ (S)-Malate  (mitochondrion)
   Genes: FH

10. MDHm (S)-Malate + NAD+ --> Oxaloacetate + NADH + H+, EC 1.1.1.37, 1.1.1.27, 1.1.1.299, 1.1.1.82
   NAD + (S)-Malate ⇌ H + NADH + Oxaloacetate  (mitochondrion)
   Genes: MDH2 or MDH1 or MDH1B

Genes: DLD, PDHA1, DLAT, PDHB, PDHX, CS, ACO2, IDH3G, IDH3B, IDH3A, IDH2, IDH1, OGDH, DLST, DHTKD1, SUCLG1, SUCLG2, SUCLA2, FH, MDH2, MDH1, MDH1B

Subsystem: TCA cycle